# Cardiolipin Biosynthesis CL(i-14:0/a-15:0/a-13:0/i-17:0) (SMP0061183, PW062134)

Organism: Homo sapiens
Category: Disease

## Summary
Cardiolipin (CL) is an important component of the inner mitochondrial membrane where it constitutes about 20% of the total lipid composition. It is essential for the optimal function of numerous enzymes that are involved in mitochondrial energy metabolism. (Wikipedia) Cardiolipin biosynthesis occurs mainly in the mitochondria, but there also exists an alternative synthesis route for CDP-diacylglycerol that takes place in the endoplasmic reticulum. This second route may supplement this pathway. All membrane-localized enzymes are coloured dark green in the image. First, dihydroxyacetone phosphate (or glycerone phosphate) from glycolysis is used by the cytosolic enzyme glycerol-3-phosphate dehydrogenase [NAD(+)] to synthesize sn-glycerol 3-phosphate. Second, the mitochondrial outer membrane enzyme glycerol-3-phosphate acyltransferase esterifies an acyl-group to the sn-1 position of sn-glycerol 3-phosphate to form 1-acyl-sn-glycerol 3-phosphate (lysophosphatidic acid or LPA). Third, the enzyme 1-acyl-sn-glycerol-3-phosphate acyltransferase converts LPA into phosphatidic acid (PA or 1,2-diacyl-sn-glycerol 3-phosphate) by esterifying an acyl-group to the sn-2 position of the glycerol backbone. PA is then transferred to the inner mitochondrial membrane to continue cardiolipin synthesis. Fourth, magnesium-dependent phosphatidate cytidylyltransferase catalyzes the conversion of PA into CDP-diacylglycerol. Fifth, CDP-diacylglycerol--glycerol-3-phosphate 3-phosphatidyltransferase synthesizes phosphatidylglycerophosphate (PGP). Sixth, phosphatidylglycerophosphatase and protein-tyrosine phosphatase dephosphorylates PGP to form phosphatidylglycerol (PG). Last, cardiolipin synthase catalyzes the synthesis of cardiolipin by transferring a phosphatidyl group from a second CDP-diacylglycerol to PG. It requires a divalent metal cation cofactor. Newly synthesized cardiolipins undergo remodeling, a process carried out by the enzyme tafazzin. A mutated tafazzin gene disrupts this post-synthetic remodeling and causes Barth syndrome (BTHS), an X-linked human disease (PMID: 16973164). BTHS patients seem to lack acyl specificity and consequently, many potential cardiolipin species can exist (PMID: 16226238).

## Proteins
Phosphatidate cytidylyltransferase 2 (CDS2, O95674); Cardiolipin synthase (CRLS1, Q9UJA2); CDP-diacylglycerol--glycerol-3-phosphate 3-phosphatidyltransferase, mitochondrial (PGS1, Q32NB8); Glycerol-3-phosphate acyltransferase 1, mitochondrial (GPAM, Q9HCL2); Glycerol-3-phosphate dehydrogenase [NAD(+)], cytoplasmic (GPD1, P21695); Phosphatidylglycerophosphatase and protein-tyrosine phosphatase 1 (PTPMT1, Q8WUK0); 1-acyl-sn-glycerol-3-phosphate acyltransferase epsilon (AGPAT5, Q9NUQ2)

## Metabolites
Anteisopentadecanoyl-CoA; CDP-DG(a-13:0/i-17:0); CDP-DG(i-14:0/a-15:0); CL(i-14:0/a-15:0/a-13:0/i-17:0); Coenzyme A; Cytidine monophosphate; Cytidine triphosphate; Dihydroxyacetone phosphate; Glycerol 3-phosphate; Hydrogen Ion; Isotetradecanoyl-CoA; LPA(i-14:0/0:0); NAD; NADH; PA(i-14:0/a-15:0); PG(i-14:0/a-15:0); PGP(i-14:0/a-15:0); Phosphate; Pyrophosphate; Water

## Reactions and transport
1. NADH + Dihydroxyacetone phosphate + Hydrogen Ion => NAD + Glycerol 3-phosphate; catalysed by Glycerol-3-phosphate dehydrogenase [NAD(+)], cytoplasmic (GPD1)
2. Isotetradecanoyl-CoA + Glycerol 3-phosphate => Coenzyme A + LPA(i-14:0/0:0); catalysed by Glycerol-3-phosphate acyltransferase 1, mitochondrial (GPAM)
3. LPA(i-14:0/0:0) + Anteisopentadecanoyl-CoA => Coenzyme A + PA(i-14:0/a-15:0); catalysed by 1-acyl-sn-glycerol-3-phosphate acyltransferase epsilon (AGPAT5)
4. Cytidine triphosphate + PA(i-14:0/a-15:0) => CDP-DG(i-14:0/a-15:0) + Pyrophosphate; catalysed by Phosphatidate cytidylyltransferase 2 (CDS2); EC 2.7.7.41
5. CDP-DG(i-14:0/a-15:0) + Glycerol 3-phosphate => Cytidine monophosphate + PGP(i-14:0/a-15:0); catalysed by CDP-diacylglycerol--glycerol-3-phosphate 3-phosphatidyltransferase, mitochondrial (PGS1); EC 2.7.8.5
6. Water + PGP(i-14:0/a-15:0) => PG(i-14:0/a-15:0) + Phosphate; catalysed by Phosphatidylglycerophosphatase and protein-tyrosine phosphatase 1 (PTPMT1)
7. CDP-DG(a-13:0/i-17:0) + PG(i-14:0/a-15:0) => Cytidine monophosphate + CL(i-14:0/a-15:0/a-13:0/i-17:0); catalysed by Cardiolipin synthase (CRLS1)

## Linked pathways
Glycolysis via Dihydroxyacetone phosphate

## References
PMID 16678169, PMID 21173190, PMID 22409430, PMID 18238778, PMID 16460752, PMID 24549054, PMID 7772607, PMID 14702039, PMID 17974005